Escherichia coli str. K-12 substr. MG1655 (brsynth/rpExtractSink): metacyc:superpathway of glucose and xylose degradation
Organism: Escherichia coli K-12
6 reactions and 10 genes.
The model file names no subsystems; reactions are grouped by the subsystem or pathway that their identifiers have in BiGG, VMH, KEGG or MetaCyc, so a group may be only a fragment of its pathway.

- 3-phospho-D-glycerate ⇌ 2-phospho-D-glycerate in the cytoplasm. R435A649E (EC 5.4.2.11, 5.4.2.12), encoded by GPMA_ECOLI or GPMB_ECOLI or GPMI_ECOLI.
- 2-phospho-D-glycerate ⇌ H2O + phosphoenolpyruvate in the cytoplasm. RD3DAA704 (EC 4.2.1.11), encoded by ENO_ECOLI.
- H(+) + ADP + phosphoenolpyruvate → pyruvate + ATP in the cytoplasm. RC978DBA (EC 2.7.1.40), encoded by KPYK1_ECOLI or KPYK2_ECOLI.
- H(+) + NADH + pyruvate ⇌ (R)-lactate + NAD(+) in the cytoplasm. R259D89AB (EC 1.1.1.28), encoded by DLD_ECOLI or LDHD_ECOLI.
- H(+) + NADH + 3-phospho-D-glyceroyl phosphate ⇌ D-glyceraldehyde 3-phosphate + NAD(+) + phosphate in the cytoplasm. R95BAE1CE (EC 1.2.1.12, 1.2.1.59), encoded by G3P1_ECOLI.
- 3-phospho-D-glycerate + ATP ⇌ 3-phospho-D-glyceroyl phosphate + ADP in the cytoplasm. RFDE90BF1 (EC 2.7.2.3), encoded by PGK_ECOLI.